One subsystem of Model Exported from COBRA Toolbox (hongzhonglu/yeast_GEM_multi_omics_analysis), a genome-scale metabolic model of Saccharomyces cerevisiae S288C: 4 reactions and 1 gene.

1. 4-hydroxybenzoate formation
   4-hydroxybenzoyl-CoA + H2O => 4-hydroxybenzoate + CoA + H+  (cytoplasm)

2. hydroxybenzoate octaprenyltransferase
   4-hydroxybenzoate + hexaprenyl diphosphate => 3-hexaprenyl-4-hydroxybenzoic acid + diphosphate  (cytoplasm)
   Genes: COQ2

3. geranylgeranyltranstransferase
   geranylgeranyl diphosphate + isopentenyl diphosphate => diphosphate + pentaprenyl diphosphate  (cytoplasm)

4. chorismate pyruvate lyase
   chorismate => 4-hydroxybenzoate + pyruvate  (cytoplasm)

Subsystem: Ubiquinone and other terpenoid-quinone biosynthesis